Pathway: Lipoic acid metabolism - Streptococcus pneumoniae SPNA45 (serotype 3)
KEGG pathway snu00785
Organism: Streptococcus pneumoniae SPNA45 (serotype 3) (Prokaryotes > Bacteria > Bacilli > Streptococcus)
Genes are placed on KEGG's reference pathway by orthology. The organism may not use every step.
Class: Metabolism > Metabolism of cofactors and vitamins

Pyruvate oxidation, pyruvate => acetyl-CoA (module M00307, complete in this genome)
(1) Pyruvate + Thiamin diphosphate => 2-(alpha-Hydroxyethyl)thiamine diphosphate. Pyruvate + Thiamin diphosphate <=> 2-(alpha-Hydroxyethyl)thiamine diphosphate + CO2 (R00014, EC 1.2.4.1). Catalysed by pyruvate dehydrogenase E1 component subunit alpha: pdhA (SPNA45_01434); pyruvate dehydrogenase E1 component subunit beta: pdhB (SPNA45_01433).
(2) 2-(alpha-Hydroxyethyl)thiamine diphosphate + Enzyme N6-(lipoyl)lysine <=> [Dihydrolipoyllysine-residue acetyltransferase] S-acetyldihydrolipoyllysine + Thiamin diphosphate (R03270, EC 1.2.4.1). Catalysed by pyruvate dehydrogenase E1 component subunit alpha: pdhA; pyruvate dehydrogenase E1 component subunit beta: pdhB.
(3) [Dihydrolipoyllysine-residue acetyltransferase] S-acetyldihydrolipoyllysine => Acetyl-CoA + Enzyme N6-(dihydrolipoyl)lysine. Acetyl-CoA + Enzyme N6-(dihydrolipoyl)lysine <=> CoA + [Dihydrolipoyllysine-residue acetyltransferase] S-acetyldihydrolipoyllysine (R02569, EC 2.3.1.12). Catalysed by pyruvate dehydrogenase E2 component (dihydrolipoyllysine-residue acetyltransferase): acoC (SPNA45_01432).
- Alternative to steps 1-3: Pyruvate => Acetyl-CoA. Pyruvate + CoA + NAD+ <=> Acetyl-CoA + CO2 + NADH + H+ (R00209, EC 1.2.1.104). Catalysed by pyruvate dehydrogenase E1 component subunit alpha: pdhA; pyruvate dehydrogenase E1 component subunit beta: pdhB; dihydrolipoyl dehydrogenase: acoL (SPNA45_01431); pyruvate dehydrogenase E2 component (dihydrolipoyllysine-residue acetyltransferase): acoC.
(4) Enzyme N6-(dihydrolipoyl)lysine <=> Enzyme N6-(lipoyl)lysine. Enzyme N6-(dihydrolipoyl)lysine + NAD+ <=> Enzyme N6-(lipoyl)lysine + NADH + H+ (R07618, EC 1.8.1.4). Catalysed by dihydrolipoyl dehydrogenase: acoL.

Further reactions
- Dihydrolipoylprotein <=> Lipoylprotein. Dihydrolipoylprotein + NAD+ <=> Lipoylprotein + NADH + H+ (R03815, EC 1.8.1.4). Catalysed by dihydrolipoyl dehydrogenase: acoL.
- (R)-Lipoate => Lipoyl-AMP. ATP + (R)-Lipoate <=> Diphosphate + Lipoyl-AMP (R07770, EC 6.3.1.20). Catalysed by lipoate---protein ligase: SPNA45_01430.
- Octanoic acid => [Lipoyl-carrier protein E2]-N6-octanoyl-L-lysine. ATP + Octanoic acid + Lipoyl-carrier protein E2 <=> [Lipoyl-carrier protein E2]-N6-octanoyl-L-lysine + AMP + Diphosphate (R12429, EC 6.3.1.20). Catalysed by lipoate---protein ligase: SPNA45_01430.
- (R)-Lipoate => Lipoylprotein. ATP + (R)-Lipoate + Glycine cleavage system H <=> Lipoylprotein + AMP + Diphosphate (R12433, EC 6.3.1.20). Catalysed by lipoate---protein ligase: SPNA45_01430.
- Dihydrolipoate => Dihydrolipoyl-AMP. ATP + Dihydrolipoate <=> Dihydrolipoyl-AMP + Diphosphate (R12434). Catalysed by lipoate---protein ligase: SPNA45_01430.
- (R)-Lipoate => Enzyme N6-(lipoyl)lysine. ATP + (R)-Lipoate + Lipoyl-carrier protein E2 <=> Enzyme N6-(lipoyl)lysine + AMP + Diphosphate (R12449, EC 6.3.1.20). Catalysed by lipoate---protein ligase: SPNA45_01430.

Modules complete in this genome
- Pyruvate oxidation, pyruvate => acetyl-CoA (M00307)
